Achromobacter xylosoxidans GCF_001654705.1 (cristalzucsd/Achromobacter_xylosoxidans): Methylglyoxal Metabolism
Organism: Achromobacter xylosoxidans
6 reactions and 8 genes.
The model file names no subsystems; reactions are grouped by the subsystem or pathway that their identifiers have in BiGG, VMH, KEGG or MetaCyc, so a group may be only a fragment of its pathway.

reaction | equation | compartment | EC | gene rule | PMID
Methylglyoxal synthase | Dihydroxyacetone phosphate => Phosphate + Methylglyoxal | cytoplasm | 4.2.3.3 | G_WP_064525929__46__1 | -
Lactoylglutathione lyase | Reduced glutathione + Methylglyoxal => (R)-S-Lactoylglutathione | cytoplasm | 4.4.1.5 | G_WP_049071490__46__1 | -
Hydroxyacylglutathione hydrolase | (R)-S-Lactoylglutathione + H2O => H+ + Reduced glutathione + D-Lactate | cytoplasm | 3.1.2.6 | G_WP_054503494__46__1 | -
Aldose reductase (methylglyoxal) | H+ + Methylglyoxal + NADPH => NADP+ + Acetol cytosol | cytoplasm | 1.1.1.- | G_WP_064527739__46__1 or G_WP_064522914__46__1 or G_WP_054501243__46__1 | -
D-Lactaldehyde:NAD+ 1-oxidoreductase | H+ + Methylglyoxal + NADH => NAD+ + D-Lactaldehyde | cytoplasm | 1.1.1.79, 1.1.1.78 | G_WP_049073028__46__1 | -
Aldose reductase (methylglyoxal) (nadh) | H+ + Methylglyoxal + NADH => NAD+ + Acetol cytosol | cytoplasm | - | G_WP_081273354__46__1 | -